One subsystem of AGORA2 Escherichia coli 3 2608, a genome-scale metabolic model of Escherichia coli 3 2608, version 2.01: 19 reactions and 26 genes.

- L-aspartate + H2O + O2 -> Hydrogen peroxide + Ammonium + Oxaloacetate in the cytosol. L-aspartate oxidase (EC 1.4.3.16), encoded by WP_001094499.1 or EC32608_RS15695. MetaNetX MNXR81763.
- L-aspartate + Fumarate -> H+ + Iminoaspartate + Succinate in the cytosol. L-aspartate oxidase (EC 1.4.3.16), no gene assigned.
- Dihydroxyacetone phosphate + Iminoaspartate -> 2 H2O + phosphate + quinolinate(2-) in the cytosol. quinolinate synthase (EC 4.1.99.-), encoded by 869679.4.5101.peg. MetaNetX MNXR84092.
- 2 H+ + 5-Phospho-alpha-D-ribose 1-diphosphate + quinolinate(2-) -> CO2 + Nicotinate D-ribonucleotide + Diphosphate in the cytosol. Nicotinate-Nucleotide Diphosphorylase (Carboxylating) (EC 2.4.2.19), encoded by 869679.4.4438.peg. Rhea 12736; KEGG R03348; MetaNetX MNXR101980.
- ATP + H+ + Nicotinate D-ribonucleotide -> Deamino-NAD+ + Diphosphate in the cytosol. Nicotinate-Nucleotide Adenylyltransferase (EC 2.7.7.1, 2.7.7.18), encoded by 869679.4.5004.peg. Rhea 22863; KEGG R03005; MetaNetX MNXR101978.
- ATP + Deamino-NAD+ + Ammonium -> AMP + H+ + NAD+ + Diphosphate in the cytosol. NAD synthase (nh3) (EC 6.3.1.5, 6.3.5.1), encoded by 869679.4.1205.peg. Rhea 21191; KEGG R00189; MetaNetX MNXR101897.
- ATP + Deamino-NAD+ + L-glutamine + H2O -> AMP + L-glutamate + H+ + NAD+ + Diphosphate in the cytosol. NAD Synthase (Glutamine-Hydrolysing) (EC 6.3.5.1), encoded by WP_000970122.1. Rhea 24387; KEGG R00257; MetaNetX MNXR97678.
- 5,6-Dimethylbenzimidazole + Nicotinate D-ribonucleotide -> N1-(5-Phospho-alpha-D-ribosyl)-5,6-dimethylbenzimidazole + H+ + Nicotinate in the cytosol. Nicotinate-nucleotide dimethylbenzimidazole phosphoribosyltransferase (EC 2.4.2.21), encoded by EC32608_RS18460 or WP_001193798.1. MetaNetX MNXR3837.
- H+ + Nicotinate + 5-Phospho-alpha-D-ribose 1-diphosphate -> Nicotinate D-ribonucleotide + Diphosphate in the cytosol. NAPRTase (EC 2.4.2.11), encoded by EC32608_RS25040 or WP_001299049.1. MetaNetX MNXR101910.
- H2O + Nicotinate D-ribonucleotide -> Nicotinate D-ribonucleoside + phosphate in the cytosol. Nicotinate D-Ribonucleotide Phosphohydrolase (EC 3.1.3.-, 3.1.3.5), encoded by EC32608_RS03225. Rhea 30938; KEGG R03346; MetaNetX MNXR102027.
- H+ + Nicotinate + alpha-D-Ribose 1-phosphate <-> Nicotinate D-ribonucleoside + phosphate in the cytosol. nucleotide phosphatase (EC 2.4.2.1), encoded by EC32608_RS05575 or (WP_000084573.1 or WP_000224877.1). MetaNetX MNXR3856.
- L-aspartate + O2 -> Hydrogen peroxide + H+ + Iminoaspartate in the cytosol. L-aspartate oxidase (EC 1.4.3.16), encoded by 869679.4.2158.peg. MetaNetX MNXR81767.
- ATP + NAD+ -> ADP + H+ + NADP+ in the cytosol. NAD Kinase (EC 2.7.1.23), encoded by EC32608_RS15490. Rhea 18632; KEGG R00104; MetaNetX MNXR101882.
- dTTP + NAD+ -> dTDP + H+ + NADP+ in the cytosol. NAD kinase (dTTP) (EC 2.7.1.23), encoded by EC32608_RS15490. MetaNetX MNXR94325.
- ATP + H+ + NMN -> NAD+ + Diphosphate in the cytosol. nicotinamide-nucleotide adenylyltransferase (EC 2.7.7.1, 2.7.7.18), encoded by EC32608_RS05545 or EC32608_RS02325. Rhea 21363; KEGG R00137; MetaNetX MNXR95841.
- ADP + H+ + NMN -> ATP + N-Ribosylnicotinamide in the cytosol. NMN phosphatase (EC 3.1.3.2), encoded by EC32608_RS05545 or EC32608_RS05385. MetaNetX MNXR4644.
- phosphate + N-Ribosylnicotinamide <-> H+ + Nicotinamide + alpha-D-Ribose 1-phosphate in the cytosol. Purine-Nucleoside Phosphorylase (EC 2.4.2.-, 2.4.2.1), encoded by EC32608_RS05575 or (WP_000224877.1 or WP_000084573.1). KEGG R02294; MetaNetX MNXR103048.
- H2O + Nicotinamide -> Nicotinate + Ammonium in the cytosol. nicotinamidase (EC 3.5.1.19), encoded by EC32608_RS19920. MetaNetX MNXR83458.
- NAD+ + NADPH <-> NADH + NADP+ in the cytosol. NAD(P) transhydrogenase (B-specific) (EC 1.6.1.1), encoded by (EC32608_RS07980 or WP_001120810.1) or EC32608_RS20740 or (WP_000014036.1 or EC32608_RS20745). MetaNetX MNXR3771.

Subsystem: NAD metabolism